One subsystem of 1737424.0 (lanl/friendlyNets), a genome-scale metabolic model of Blautia massiliensis (ex Durand et al. 2017): 3 reactions.
The model file names no subsystems; reactions are grouped by the subsystem or pathway that their identifiers have in BiGG, VMH, KEGG or MetaCyc, so a group may be only a fragment of its pathway.

1. GTP cyclohydrolase IV, EC 3.5.4.39
   H2O + GTP → PPi + Formate + 2 H+ + (4R)-4-[(S)-(2-amino-4-oxo-3,4,7,8-tetrahydropteridin-6-yl)(hydroxy)methyl]-1,3,2-dioxaphospholan-2-olate 2-oxide  (cytosol)

2. 7,8-dihydroneopterin 2',3'-cyclic phosphate 2'-phosphodiesterase
   (4R)-4-[(S)-(2-amino-4-oxo-3,4,7,8-tetrahydropteridin-6-yl)(hydroxy)methyl]-1,3,2-dioxaphospholan-2-olate 2-oxide + H2O → (1S,2R)-1-(2-amino-4-oxo-3,4,7,8-tetrahydropteridin-6-yl)-1,3-dihydroxypropan-2-yl phosphate + H+  (cytosol)

3. RXN-12358, EC 3.6.1.-
   H2O + (1S,2R)-1-(2-amino-4-oxo-3,4,7,8-tetrahydropteridin-6-yl)-1,3-dihydroxypropan-2-yl phosphate → Phosphate + Dihydroneopterin  (cytosol)

Subsystem: 6-hydroxymethyl-dihydropterin diphosphate biosynthesis II (Methanocaldococcus)